One subsystem of AGORA 1.03 Prevotella intermedia ATCC 25611 = DSM 20706, a genome-scale metabolic model of Prevotella intermedia ATCC 25611 = DSM 20706: 109 reactions and 106 genes.

reaction | equation | compartment | EC | gene rule | PMID
Demand for ATP, Cytosolic | ATP + H2O -> ADP + H+ + phosphate | cytosol | - | g.207239.CDS.2234 | -
DNA replication | -> DNA replication | cytosol | - | g.207239.CDS.2305 and unknown gene and g.207239.CDS.628 and g.207239.CDS.2040 and g.207239.CDS.328 and g.207239.CDS.2205 and unknown gene and g.207239.CDS.145 and g.207239.CDS.729 and g.207239.CDS.1118 and g.207239.CDS.1387 and unknown genes and (g.207239.CDS.2282 or g.207239.CDS.1543 or g.207239.CDS.1172 or g.207239.CDS.109 or g.207239.CDS.548 or g.207239.CDS.1312 or g.207239.CDS.297 or g.207239.CDS.61) and unknown gene and g.207239.CDS.576 and g.207239.CDS.1125 and g.207239.CDS.439 and g.207239.CDS.201 and g.207239.CDS.351 and (g.207239.CDS.2093 or g.207239.CDS.45) | -
Protein biosynthesis | -> Protein biosynthesis | cytosol | - | g.207239.CDS.1098 and unknown genes and g.207239.CDS.488 and g.207239.CDS.1314 and g.207239.CDS.1621 and g.207239.CDS.2038 and g.207239.CDS.1576 and g.207239.CDS.1702 and g.207239.CDS.1715 and g.207239.CDS.303 and g.207239.CDS.1516 and g.207239.CDS.464 and unknown gene and g.207239.CDS.1127 and g.207239.CDS.2137 and g.207239.CDS.1176 and g.207239.CDS.1510 and g.207239.CDS.104 and g.207239.CDS.1717 and g.207239.CDS.1437 and g.207239.CDS.1058 and g.207239.CDS.1519 and g.207239.CDS.1062 and g.207239.CDS.1099 and g.207239.CDS.1423 and g.207239.CDS.1372 and g.207239.CDS.1192 and g.207239.CDS.1607 and g.207239.CDS.959 and g.207239.CDS.2236 and unknown gene and g.207239.CDS.197 and g.207239.CDS.1903 and g.207239.CDS.1384 and unknown gene and g.207239.CDS.1628 and g.207239.CDS.1095 and g.207239.CDS.312 and g.207239.CDS.1934 and g.207239.CDS.763 and g.207239.CDS.1597 and g.207239.CDS.1673 and g.207239.CDS.966 and g.207239.CDS.1586 and g.207239.CDS.1739 and g.207239.CDS.1397 and g.207239.CDS.392 and g.207239.CDS.1217 and g.207239.CDS.1168 and unknown gene and g.207239.CDS.652 and g.207239.CDS.1536 and g.207239.CDS.1180 and g.207239.CDS.1782 and g.207239.CDS.1186 and g.207239.CDS.949 and g.207239.CDS.1487 and g.207239.CDS.1985 and g.207239.CDS.1403 and g.207239.CDS.500 and g.207239.CDS.1214 and g.207239.CDS.1723 and g.207239.CDS.1025 and g.207239.CDS.1052 and g.207239.CDS.1424 and g.207239.CDS.1552 and g.207239.CDS.1900 and unknown gene and g.207239.CDS.1798 and g.207239.CDS.1288 and g.207239.CDS.995 and g.207239.CDS.267 and g.207239.CDS.1527 and g.207239.CDS.1250 and g.207239.CDS.1709 and g.207239.CDS.1776 | -
RNA transcription | -> RNA transcription | cytosol | - | g.207239.CDS.1850 and g.207239.CDS.1465 and g.207239.CDS.20 and unknown gene and g.207239.CDS.1347 and g.207239.CDS.1722 and (g.207239.CDS.2165 or g.207239.CDS.153 or g.207239.CDS.390) and unknown genes and g.207239.CDS.1311 and unknown gene and g.207239.CDS.1157 and g.207239.CDS.475 | -
Boundary reactions, cytosol, leaves the system: 4-Hydroxy-benzyl alcohol; 5-Methylthio-D-ribose; 5-Deoxyadenosine; L-homocysteine.
Boundary reactions, cytosol, both ways: 4,5-dihydroxy-2,3-pentanedione; Produced biomass; Reduced glutathione.
Boundary reactions, extracellular space, both ways: 2-Demethylmenaquinone 8; 4-Aminobenzoate; 4-hydroxybenzoate; Tyr-194 of apo-glycogenin protein (primer for glycogen synthesis); acetate; acetaldehyde; Adenine; Adenosine; Adenosylcobalamin; L-alanine; AMP; L-argininium(1+); L-asparagine; L-aspartate(1-); calcium(2+); Cob(I)alamin; Cob(II)alamin; Cadmium; Chloride; carbon dioxide; Co2+; chromate; cytosine; Cu2+; L-cysteine; Cytidine; 2-deoxyadenosine; Deoxycytidine; Deoxyguanosine; Deoxyinosine; Deoxyuridine; Fe2+; Fe3+; Formate; D-Fructose; glycolaldehyde; D-glucose; L-glutamine; Glycine; glycogen, structure 2 (glycogenin-1,6-{7[1,4-Glc], 4[1,4-Glc]}); glycogen, structure 4 (glycogenin-1,6-{2[1,4-Glc], [1,4-Glc]}); glycogen, structure 5 (glycogenin-2[1,4-Glc]); Guanosine; Oxidized glutathione; Guanine; proton; Water; Hg2+; L-histidine; Hypoxanthine; L-isoleucine; Indole; Inosine; Chicory inulin, 30 monosaccharide units (29 fru, 1 glc) on average; Isobutyrate, 2-Methylpropanoate; Isocaproate; Isovalerate, 3-Methylbutanoate; potassium; (S)-lactate; L-leucine; L-lysinium(1+); Maltose; D-Mannose; L-methionine; magnesium; Mn2+; Menaquinone 8; Sodium; Nicotinate; Ammonium; O2; octadecenoate (n-C18:1); Lead; L-phenylalanine; Protoheme; hydrogenphosphate; (R)-Pantothenate; propionate; L-proline; Ubiquinone-8; Raffinose; L-serine; Siroheme; sulfate; Spermidine; starch, structure 1 (1,6-{7[1,4-Glc], 4[1,4-Glc]}); starch, structure 2 (1,6-{2[1,4-Glc], [1,4-Glc]}); Succinate; Sucrose; Thiamin; L-threonine; Thymidine; L-tryptophan; L-tyrosine; uracil; Uridine; L-valine; Zinc.

Subsystem: Exchange/demand reaction